Generated by homology with MetaCyc database (JunGeng/Microbiota-D3): Entner-Doudoroff pathway III (semi-phosphorylative)
Organism: Streptococcus anginosus C238
4 reactions and 4 genes.

- 2-dehydro-3-deoxy-D-gluconate + ATP -> 2-dehydro-3-deoxy-D-gluconate 6-phosphate + ADP + H+ in the system. 2-keto-3-deoxygluconate kinase;2-dehydro-3-deoxygluconokinase;2-keto-3-deoxy-gluconate kinase;2-dehydro-3-deoxy-D-gluconate kinase;2-dehydro-3-deoxygluconate kinase (EC 2.7.1.178, 2.7.1.45), encoded by WP_003035472.1.
- 2-dehydro-3-deoxy-D-gluconate 6-phosphate -> D-glyceraldehyde 3-phosphate + pyruvate in the system. 2-dehydro-3-deoxy-D-gluconate-6-phosphate aldolase;2-keto-3-deoxygluconate 6-phosphate aldolase;2-dehydro-3-deoxy-phosphogluconate aldolase;2-dehydro-3-deoxy-D-gluconate-6-phosphate D-glyceraldehyde-3-phosphate-lyase (pyruvate-forming) (EC 4.1.2.55, 4.1.2.14), encoded by WP_003035451.1.
- 2-phospho-D-glycerate <-> phosphoenolpyruvate + H2O in the system. enolase;phosphoglycerate enolase;phosphopyruvate hydratase (EC 4.2.1.11), encoded by eno [WP_003029634.1].
- ADP + phosphoenolpyruvate + H+ -> ATP + pyruvate in the system. pyruvate kinase (EC 2.7.1.40), encoded by WP_003037862.1.

Genes: WP_003035451.1, WP_003035472.1, eno, WP_003037862.1